1263002.0 (lanl/friendlyNets): Butanoate metabolism
Organism: Firmicutes bacterium CAG:124
3 reactions and 7 genes.
The model file names no subsystems; reactions are grouped by the subsystem or pathway that their identifiers have in BiGG, VMH, KEGG or MetaCyc, so a group may be only a fragment of its pathway.

- Butanal + NADH + H+ <-> n-Butanol + NAD in the cytosol. rxn02527 (EC 1.1.1.-), encoded by CCY42089.1.
- Acetoacetate + ATP + CoA -> Acetoacetyl-CoA + PPi + AMP + H+ in the cytosol. Acetoacetate:CoA ligase (AMP-forming) (EC 6.2.1.16), encoded by CCY40299.1 or CCY40298.1 or CCY40266.1 or CCY43799.1 or CCY39891.1.
- BDOH + NAD <-> (-)-acetoin + NADH + H+ in the cytosol. (R,R)-Butane-2,3-diol:NAD+ oxidoreductase (EC 1.1.1.4), encoded by CCY43113.1.